One subsystem of 487215.4 (emmamglass/Bacterial_Pathogens_GENRE_Database), a genome-scale metabolic model of Streptococcus pyogenes Alab49: 5 reactions and 3 genes.
The model file names no subsystems; reactions are grouped by the subsystem or pathway that their identifiers have in BiGG, VMH, KEGG or MetaCyc, so a group may be only a fragment of its pathway.
Gene identifiers with a prefix, such as spg:SpyM3_0849, appear to be sequence matches in KEGG and can belong to other species.

1. Rxnbwi-11.D, EC 2.7.1.35
   Pyridoxal + ATP ⇌ Pyridoxal phosphate + ADP + H+  (cytosol)
   Genes: spg:SpyM3_0849 or spm:spyM18_1965

2. 2.7.1.35 (Plastidal), EC 2.7.1.-
   Pyridoxol + ATP ⇌ Pyridoxine phosphate + ADP + H+  (cytosol)
   Genes: spg:SpyM3_0849 or spm:spyM18_1965

3. 2.7.1.35 (Plastidal)
   PM + ATP ⇌ Pyridoxamine phosphate + ADP + H+  (cytosol)
   Genes: spg:SpyM3_0849 or spm:spyM18_1965

4. NAD-dependent threonine 4-phosphate dehydrogenase, EC 1.1.1.262
   4-(Phosphonooxy)-threonine + NAD ⇌ 2-Amino-3-oxo-4-phosphonooxybutyrate + NADH + H+  (cytosol)
   Genes: rhj:HZY79_12550

5. rxn05116
   H+ + 2-Amino-3-oxo-4-phosphonooxybutyrate → 3-Amino-2-oxopropyl phosphate + CO2  (cytosol)
   Genes: rhj:HZY79_12550

Subsystem: Vitamin B6 metabolism